AGORA2 Akkermansia sp KLE1797: Reactions with no subsystem
Organism: Akkermansia sp KLE1797
10 reactions and 1 gene.

- ADP [cytosol] + 4 H+ [periplasm] + phosphate [cytosol] → ATP [cytosol] + H2O [cytosol] + 3 H+ [cytosol]. ATP synthase (four protons for one ATP), periplasmatic, no gene assigned.
- 2 H+ [cytosol] + 0.5 O2 [cytosol] + Ubiquinol-8 [cytosol] → H2O [cytosol] + 2 H+ [periplasm] + Ubiquinone-8 [cytosol]. cytochrome oxidase bd (ubiquinol-8: 2 protons), periplasmatic, no gene assigned.
- Reduced ferredoxin + NADP+ → Oxidized ferredoxin + H+ + NADPH in the cytosol. frdo (EC 1.18.1.2), no gene assigned.
- Hydrogen [cytosol] + 2 H+ [cytosol] + Ubiquinone-8 [cytosol] → 2 H+ [periplasm] + Ubiquinol-8 [cytosol]. hydrogenase (ubiquinone-8: 2 protons), periplasmatic, no gene assigned.
- 2-Demethylmenaquinone 8 + Hydrogen → 2-Demethylmenaquinol 8 in the cytosol. Hydrogenase (Demethylmenaquinone-8: 2 protons) (EC 1.12.99.6), encoded by unknown gene and HMPREF3038_RS05435.
- 4.5 H+ [cytosol] + NADH [cytosol] + Ubiquinone-8 [cytosol] → 3.5 H+ [periplasm] + NAD+ [cytosol] + Ubiquinol-8 [cytosol]. NADH dehydrogenase (ubiquinone-8 & 3.5 protons), periplasmatic, no gene assigned.
- 2 H+ [cytosol] + Nitrate [cytosol] + Ubiquinol-8 [cytosol] → H2O [cytosol] + 2 H+ [periplasm] + Nitrite [cytosol] + Ubiquinone-8 [cytosol]. Nitrate reductase (Ubiquinol-8), periplasmatic, no gene assigned.
- 2 H+ [cytosol] + Menaquinol 8 [cytosol] + 0.5 O2 [cytosol] → H2O [cytosol] + 2 H+ [periplasm] + Menaquinone 8 [cytosol]. cytochrome oxidase bd (menaquinol-8: 2 protons), periplasmatic, no gene assigned.
- Hydrogen [cytosol] + 2 H+ [cytosol] + Menaquinone 8 [cytosol] → 2 H+ [periplasm] + Menaquinol 8 [cytosol]. Hydrogenase (menaquinone8: 2 protons), periplasmatic, no gene assigned.
- 0.0030965 10-Formyltetrahydrofolate + 0.0030965 2-Demethylmenaquinone 8 + 0.0030965 5-Methyltetrahydrofolate + 0.0030965 acyl carrier protein + 0.025011 Peptidoglycan polymer (n subunits) + 0.0030965 Adenosylcobalamin + 0.42793 L-alanine + 0.0030965 S-Adenosyl-L-methionine + 0.2467 L-arginine + 0.20083 L-asparagine + 0.20083 L-aspartate + 40.1102 ATP + 0.0030965 calcium(2+) + 0.0030965 Chloride + 0.010648 cardiolipin (tetraoctadecanoyl, n-C18:0) + 0.010648 cardiolipin (14-methyl-hexadecanoyl, anteiso-C17) + 0.010648 cardiolipin (15-methyl-hexadecanoyl, iso-C17) + 0.0030965 CoA + 0.0030965 Co2+ + 0.025011 core oligosaccharide lipid A + 0.084104 CTP + 0.0030965 Cu2+ + 0.076147 L-cysteine + 0.013777 dATP + 0.018262 dCTP + 0.018262 dGTP + DNA replication + 0.02504 dTDP-L-rhamnose + 0.013777 dTTP + 0.0030965 FAD + 0.0030965 Fe2+ + 0.0030965 Fe3+ + 0.21909 L-glutamine + 0.21909 L-glutamate + 0.50987 Glycine + 0.0030965 Reduced glutathione + 0.13541 GTP + 35.5403 H2O + 0.079264 L-histidine + 0.2418 L-isoleucine + 0.0030965 potassium + 0.02504 KDO(2)-lipid IV(A) with laurate + 0.37539 L-leucine + 0.28544 L-lysine + 0.1278 L-methionine + 0.0030965 magnesium + 0.0030965 Mn2+ + 0.0030965 Menaquinone 8 + 0.0030965 NAD+ + 0.0030965 NADP+ + 0.010648 phosphatidylethanolamine (dioctadecanoyl, n-C18:0) + 0.010648 Phosphatidylethanolamine (14-methyl-hexadecanoyl, anteiso-C17) + 0.010648 Phosphatidylethanolamine (15-methyl-hexadecanoyl, iso-C17) + 0.010648 Phosphatidylglycerol (dioctadecanoyl, n-C18:0) + 0.010648 Phosphatidylglycerol (14-methyl-hexadecanoyl, anteiso-C17) + 0.010648 Phosphatidylglycerol (15-methyl-hexadecanoyl, iso-C17) + 0.15452 L-phenylalanine + 0.0030965 Protoheme + 0.18435 L-proline + Protein biosynthesis + 0.0030965 Putrescine + 0.0030965 Pyridoxal 5-phosphate + 0.0030965 Ubiquinone-8 + 0.0030965 Riboflavin + RNA transcription + 0.17946 L-serine + 0.0030965 Siroheme + 0.0030965 sulfate + 0.0030965 Spermidine + 0.0030965 5,6,7,8-Tetrahydrofolate + 0.0030965 Thiamine diphosphate + 0.21107 L-threonine + 0.047202 L-tryptophan + 0.12068 L-tyrosine + 0.025011 Undecaprenyl diphosphate + 0.090832 UTP + 0.35223 L-valine + 0.0030965 Zinc → 0.025011 Peptidoglycan polymer (n-1 subunits) + 40 ADP + 0.0030965 apoprotein + Produced biomass + 0.0030965 Cobinamide + 0.0030965 5,6-Dimethylbenzimidazole + 40 H+ + 39.9969 phosphate + 0.4846 Diphosphate in the cytosol. bio1, no gene assigned.